Cardiolipin Biosynthesis CL(18:0/20:2(11Z,14Z)/20:4(5Z,8Z,11Z,14Z)/20:4(5Z,8Z,11Z,14Z)) (SMP0213116)

Organism: Homo sapiens
Category: Metabolite Pathway / Metabolic

Description:
Cardiolipin (CL) is an important component of the inner mitochondrial membrane where it constitutes about 20% of the total lipid composition. It is essential for the optimal function of numerous enzymes that are involved in mitochondrial energy metabolism (Wikipedia). Cardiolipin biosynthesis occurs mainly in the mitochondria, but there also exists an alternative synthesis route for CDP-diacylglycerol that takes place in the endoplasmic reticulum. This second route may supplement this pathway. All membrane-localized enzymes are coloured dark green in the image. First, dihydroxyacetone phosphate (or glycerone phosphate) from glycolysis is used by the cytosolic enzyme glycerol-3-phosphate dehydrogenase [NAD(+)] to synthesize sn-glycerol 3-phosphate. Second, the mitochondrial outer membrane enzyme glycerol-3-phosphate acyltransferase esterifies an acyl-group to the sn-1 position of sn-glycerol 3-phosphate to form 1-acyl-sn-glycerol 3-phosphate (lysophosphatidic acid or LPA). Third, the enzyme 1-acyl-sn-glycerol-3-phosphate acyltransferase converts LPA into phosphatidic acid (PA or 1,2-diacyl-sn-glycerol 3-phosphate) by esterifying an acyl-group to the sn-2 position of the glycerol backbone. PA is then transferred to the inner mitochondrial membrane to continue cardiolipin synthesis. Fourth, magnesium-dependent phosphatidate cytidylyltransferase catalyzes the conversion of PA into CDP-diacylglycerol. Fifth, CDP-diacylglycerol--glycerol-3-phosphate 3-phosphatidyltransferase synthesizes phosphatidylglycerophosphate (PGP). Sixth, phosphatidylglycerophosphatase and protein-tyrosine phosphatase dephosphorylates PGP to form phosphatidylglycerol (PG). Last, cardiolipin synthase catalyzes the synthesis of cardiolipin by transferring a phosphatidyl group from a second CDP-diacylglycerol to PG. It requires a divalent metal cation cofactor.

Reactions among these elements:
1. Dihydroxyacetone phosphate + NADH => Glycerol 3-phosphate + NAD; catalysed by Glycerol-3-phosphate dehydrogenase [NAD(+)], cytoplasmic (GPD1)
2. LysoPA(18:0/0:0) + Eicosadienoyl-CoA => Coenzyme A + PA(18:0/20:2(11Z,14Z)); catalysed by 1-Acyl-sn-glycerol-3-phosphate acyltransferase epsilon

Proteins:
Glycerol-3-phosphate dehydrogenase [NAD(+)], cytoplasmic (GPD1, P21695); 1-Acyl-sn-glycerol-3-phosphate acyltransferase epsilon (AGPAT5, Q9NUQ2); Phosphatidate cytidylyltransferase 2 (CDS2, O95674); CDP-diacylglycerol--glycerol-3-phosphate 3-phosphatidyltransferase, mitochondrial (PGS1, Q32NB8); Phosphatidylglycerophosphatase and protein-tyrosine phosphatase 1 (PTPMT1, Q8WUK0); Cardiolipin synthase (CRLS1, Q9UJA2); Glycerol-3-phosphate acyltransferase

Genes in the diagram:
GPAM

Metabolites:
CDP-DG(20:4(5Z,8Z,11Z,14Z)/20:4(5Z,8Z,11Z,14Z)); Coenzyme A; Cytidine monophosphate; Cytidine triphosphate; Dihydroxyacetone phosphate; Eicosadienoyl-CoA; Glycerol 3-phosphate; Heptadecanoyl-CoA; Hydrogen Ion; LysoPA(18:0/0:0); NAD; NADH; PA(18:0/20:2(11Z,14Z)); PG(16:0/16:0); Phosphate; Pyrophosphate; Water

References:
PMID 16678169, PMID 21173190, PMID 22409430, PMID 16460752, PMID 24549054, PMID 7772607, PMID 14702039, PMID 17974005